One subsystem of 820.5511 (emmamglass/PATHGENN), a genome-scale metabolic model of Bacteroides uniformis: 10 reactions and 11 genes.
The model file names no subsystems; reactions are grouped by the subsystem or pathway that their identifiers have in BiGG, VMH, KEGG or MetaCyc, so a group may be only a fragment of its pathway.
The model names genes by KEGG entries, such as vig:BKP57_17365. These are probably homologs, not this organism's own genes.

1. 5-amino-6-(5-phosphoribitylamino)uracil phosphatase, EC 3.1.3.-, 3.1.3.104
   5-Amino-6--5-phosphoribitylaminouracil + H2O → 4--1-D-Ribitylamino-5-aminouracil + Phosphate  (cytosol)
   Genes: vig:BKP57_17365 or erm:EYR00_04730 or baci:B1NLA3E_08120

2. 5-amino-6-(D-ribitylamino)uracil butanedionetransferase, EC 2.5.1.78
   4--1-D-Ribitylamino-5-aminouracil + 3-4-dihydroxy-2-butanone4-phosphate → 6-7-Dimethyl-8--1-D-ribityllumazine + 2 H2O + Phosphate + H+  (cytosol)
   Genes: bun:Bun01g_17120

3. 6,7-Dimethyl-8-(1-D-ribityl)lumazine:6,7-dimethyl-8-(1-D-ribityl), EC 2.5.1.9
   H+ + 2 6-7-Dimethyl-8--1-D-ribityllumazine → Riboflavin + 4--1-D-Ribitylamino-5-aminouracil  (cytosol)
   Genes: bun:Bun01g_30940

4. ATP:riboflavin 5'-phosphotransferase, EC 2.7.1.26
   Riboflavin + ATP ⇌ FMN + ADP  (cytosol)
   Genes: sbr:SY1_23010 or bun:Bun01g_04840

5. ATP:FMN adenylyltransferase, EC 2.7.7.2
   ATP + FMN → FAD + PPi  (cytosol)
   Genes: sbr:SY1_23010 or bun:Bun01g_04840

6. Fmn Hydrolase, EC 3.1.3.-, 3.1.3.102, 3.1.3.2
   H2O + FMN → Phosphate + H+ + Riboflavin  (cytosol)
   Genes: erm:EYR00_04730 or amc:MADE_1008505

7. 3,4-Dihydroxy-2-butanone 4-phosphate synthase, EC 4.1.99.12
   D-Ribulose5-phosphate → 3-4-dihydroxy-2-butanone4-phosphate + Formate + H+  (cytosol)
   Genes: bun:Bun01g_02050 or bhf:C3V43_10790

8. GTP 7,8-8,9-dihydrolase (diphosphate-forming), EC 3.5.4.25
   3 H2O + GTP → 2,5-Diamino-6-(5'-phosphoribosylamino)-4-pyrimidineone + PPi + Formate + 3 H+  (cytosol)
   Genes: bun:Bun01g_02050

9. 2,5-Diamino-6-hydroxy-4-(5-phosphoribosylamino)-pyrimidine 2-aminohydrolase, EC 3.5.4.26
   H2O + H+ + 2,5-Diamino-6-(5'-phosphoribosylamino)-4-pyrimidineone → 5-Amino-6--5-phosphoribosylaminouracil + NH3  (cytosol)
   Genes: bun:Bun01g_03130

10. 5-Amino-6-(5-Phosphoribitylamino)Uracil:Nadp+ 1'-Oxidoreductase, EC 1.1.1.193
   NADP + 5-Amino-6--5-phosphoribitylaminouracil ⇌ NADPH + H+ + 5-Amino-6--5-phosphoribosylaminouracil  (cytosol)
   Genes: bun:Bun01g_03130

Subsystem: Riboflavin metabolism